A KEGG organism pathway
Organism: Clostridium botulinum A3 Loch Maree (Prokaryotes > Bacteria > Clostridia > Clostridium)
Projected from a reference pathway through KEGG orthologs, so not all of it need apply to this organism.

Reactions:
Acetyl-CoA <=> Acetoacetyl-CoA. 2 Acetyl-CoA <=> CoA + Acetoacetyl-CoA (R00238, EC 2.3.1.9). Catalysed by acetyl-CoA C-acetyltransferase: CLK_2598.
L-Glutamate => 4-Aminobutanoate. L-Glutamate <=> 4-Aminobutanoate + CO2 (R00261, EC 4.1.1.15). Catalysed by glutamate decarboxylase: CLK_1372.
Acetoacetyl-CoA <=> Acetoacetate. Acetoacetyl-CoA + Acetate <=> Acetoacetate + Acetyl-CoA (R01359, EC 2.8.3.8). Catalysed by acetate CoA/acetoacetate CoA-transferase alpha subunit: CLK_2238; acetate CoA/acetoacetate CoA-transferase beta subunit: CLK_2239.
Pyruvate => Acetyl-CoA. Acetyl-CoA + Formate <=> CoA + Pyruvate (R00212, EC 2.3.1.54). Catalysed by formate C-acetyltransferase: pfl (CLK_2613).
(R)-Acetoin <=> (R,R)-Butane-2,3-diol. (R,R)-Butane-2,3-diol + NAD+ <=> (R)-Acetoin + NADH + H+ (R02946, EC 1.1.1.4). Catalysed by (R,R)-butanediol dehydrogenase / meso-butanediol dehydrogenase / diacetyl reductase: CLK_1657.
Diacetyl => (R)-Acetoin. (R)-Acetoin + NAD+ <=> Diacetyl + NADH + H+ (R02855, EC 1.1.1.303). Catalysed by (R,R)-butanediol dehydrogenase / meso-butanediol dehydrogenase / diacetyl reductase: CLK_1657.
Pyruvate => Acetyl-CoA. 2 Reduced ferredoxin + Acetyl-CoA + CO2 + 2 H+ <=> 2 Oxidized ferredoxin + Pyruvate + CoA (R01196, EC 1.2.7.1, 1.2.7.11). Catalysed by 2-oxoglutarate/2-oxoacid ferredoxin oxidoreductase subunit alpha: CLK_2866; 2-oxoglutarate/2-oxoacid ferredoxin oxidoreductase subunit beta: CLK_2865; pyruvate-ferredoxin/flavodoxin oxidoreductase: CLK_0631, CLK_2145.
Butanal => Butanoyl-CoA. Butanal + CoA + NAD+ <=> Butanoyl-CoA + NADH + H+ (R01172, EC 1.2.1.10). Catalysed by acetaldehyde dehydrogenase (acetylating): eutE (CLK_1561); acetaldehyde dehydrogenase / alcohol dehydrogenase: adhE (CLK_3533).
Butanoyl-CoA <=> Butanoylphosphate. Butanoyl-CoA + Orthophosphate <=> CoA + Butanoylphosphate (R01174, EC 2.3.1.19). Catalysed by phosphate butyryltransferase: CLK_2513, ptb (CLK_2870).
Butanoyl-CoA => Crotonoyl-CoA. Butanoyl-CoA + FAD <=> FADH2 + Crotonoyl-CoA (R01175, EC 1.3.8.1). Catalysed by butyryl-CoA dehydrogenase: bcd (CLK_2597).
Butanoyl-CoA <=> Butanoic acid. Butanoyl-CoA + Acetate <=> Butanoic acid + Acetyl-CoA (R01179, EC 2.8.3.8). Catalysed by acetate CoA/acetoacetate CoA-transferase alpha subunit: CLK_2238; acetate CoA/acetoacetate CoA-transferase beta subunit: CLK_2239.
Butanoic acid <=> Butanoylphosphate. ATP + Butanoic acid <=> ADP + Butanoylphosphate (R01688, EC 2.7.2.7). Catalysed by butyrate kinase: buk (CLK_2869), buk_2 (CLK_2871).
Crotonoyl-CoA <=> (S)-3-Hydroxybutanoyl-CoA. (S)-3-Hydroxybutanoyl-CoA <=> Crotonoyl-CoA + H2O (R03026, EC 4.2.1.150). Catalysed by short-chain-enoyl-CoA hydratase: crt (CLK_2600).
(S)-3-Hydroxybutanoyl-CoA <=> Acetoacetyl-CoA. (S)-3-Hydroxybutanoyl-CoA + NADP+ <=> Acetoacetyl-CoA + NADPH + H+ (R01976, EC 1.1.1.157). Catalysed by 3-hydroxybutyryl-CoA dehydrogenase: hbd (CLK_2599).
Butanal <=> 1-Butanol. Butanal + NADH + H+ <=> 1-Butanol + NAD+ (R03544, EC 1.1.1.-). Catalysed by butanol dehydrogenase: bdhA (CLK_0850).
Butanal <=> 1-Butanol. Butanal + NADPH + H+ <=> 1-Butanol + NADP+ (R03545, EC 1.1.1.-). Catalysed by butanol dehydrogenase: bdhA.
meso-2,3-Butanediol <=> (S)-Acetoin. meso-2,3-Butanediol + NAD+ <=> (S)-Acetoin + NADH + H+ (R10504, EC 1.1.1.-). Catalysed by (R,R)-butanediol dehydrogenase / meso-butanediol dehydrogenase / diacetyl reductase: CLK_1657.

Name of this pathway: Butanoate metabolism - Clostridium botulinum A3 Loch Maree
KEGG pathway cbl00650
Class: Metabolism > Carbohydrate metabolism
